Path2Models BMID000000140475: Folate biosynthesis
Organism: Streptococcus pneumoniae (strain P1031)
22 reactions and 17 genes.
The model assigns no subsystems; reactions are grouped by the KEGG pathway of their KEGG reaction, so a group may be only a fragment of its pathway. Arrows are two-way because the pipeline did not curate directions.

1. dihydrofolate:NAD+ oxidoreductase, EC 1.5.1.3
   H(+) + NADH(2-) + folate <-> dihydrofolate(2-) + NAD(+)  (intracellular)
   Genes: SPP_1594
   KEGG R02235

2. 5,6,7,8-tetrahydrofolate:NAD+ oxidoreductase, EC 1.5.1.3
   H(+) + NADH(2-) + dihydrofolate(2-) <-> (6S)-5,6,7,8-tetrahydrofolate + NAD(+)  (intracellular)
   Genes: SPP_1594
   KEGG R00936

3. 5,6,7,8-tetrahydrofolate:NAD+ oxidoreductase, EC 1.5.1.3
   2 H(+) + 2 NADH(2-) + folate <-> (6S)-5,6,7,8-tetrahydrofolate + 2 NAD(+)  (intracellular)
   Genes: SPP_1594
   KEGG R00937

4. 5,6,7,8-tetrahydrofolate:NADP+ oxidoreductase, EC 1.5.1.3
   H(+) + dihydrofolate(2-) + NADPH <-> NADP(+) + (6S)-5,6,7,8-tetrahydrofolate  (intracellular)
   Genes: SPP_1594 or MetaCyc_GHE7_1561_MONOMER
   KEGG R00939

5. dihydrofolate:NADP+ oxidoreductase, EC 1.5.1.3
   H(+) + NADPH + folate <-> dihydrofolate(2-) + NADP(+)  (intracellular)
   Genes: SPP_1594
   KEGG R02236

6. 7,8-dihydropteroate:L-glutamate ligase (ADP-forming), EC 6.3.2.12, 6.3.2.17
   H(+) + dihydrofolate(2-) + ADP + phosphate <-> ATP + L-glutamate + 7,8-dihydropteroate  (intracellular)
   Genes: SPP_0249 or SPP_0340 or MetaCyc_GHE7_332_MONOMER
   KEGG R02237

7. 2-amino-4-hydroxy-6-hydroxymethyl-7,8-dihydropteridine-diphosphate:4-aminobenzoate 2-amino-4-hydroxydihydropteridine-6-methenyltransferase, EC 2.5.1.15
   2-Amino-4-hydroxy-6-hydroxymethyl-7,8-dihydropteridine diphosphate + 4-aminobenzoate <-> diphosphate(3-) + 7,8-dihydropteroate  (intracellular)
   Genes: SPP_0339 or MetaCyc_GHE7_331_MONOMER
   KEGG R03067

8. 2-amino-4-hydroxy-6-hydroxymethyl-7,8-dihydropteridine:4-aminobenzoate 2-amino-4-hydroxydihydropteridine-6-methenyltransferase, EC 2.5.1.15
   H2O + 7,8-dihydropteroate <-> 4-aminobenzoate + 2-amino-6-(hydroxymethyl)-7,8-dihydropteridin-4-ol  (intracellular)
   Genes: SPP_0339
   KEGG R03066

9. ATP:2-amino-4-hydroxy-6-hydroxymethyl-7,8-dihydropteridine 6'-pyrophosphotransferase, EC 2.7.6.3
   H(+) + 2-Amino-4-hydroxy-6-hydroxymethyl-7,8-dihydropteridine diphosphate + AMP <-> ATP + 2-amino-6-(hydroxymethyl)-7,8-dihydropteridin-4-ol  (intracellular)
   Genes: SPP_0342 or MetaCyc_GHE7_334_MONOMER
   KEGG R03503

10. 2-amino-4-hydroxy-6-(D-erythro-1,2,3-trihydroxypropyl)-7,8-dihydropteridine glycolaldehyde-lyase, EC 4.1.2.25
   7,8-dihydroneopterin <-> glycolaldehyde + 2-amino-6-(hydroxymethyl)-7,8-dihydropteridin-4-ol  (intracellular)
   Genes: SPP_0342 or MetaCyc_GHE7_334_MONOMER
   KEGG R03504

11. 4-amino-4-deoxychorismate pyruvate-lyase, EC 4.1.3.38
   H(+) + pyruvate + 4-aminobenzoate <-> 4-amino-4-deoxychorismate(1-)  (intracellular)
   Genes: SPP_0685 or MetaCyc_GHE7_1506_MONOMER
   KEGG R05553

12. chorismate:L-glutamine aminotransferase, EC 2.6.1.85
   chorismate(2-) + L-glutamine zwitterion <-> 4-amino-4-deoxychorismate(1-) + L-glutamate  (intracellular)
   Genes: SPP_0685 or MetaCyc_GHE7_1455_MONOMER or MetaCyc_GHE7_2084_MONOMER or MetaCyc_GHE7_1788_MONOMER
   KEGG R01716

13. Tetrahydrofolyl-[Glu](n):L-glutamate gamma-ligase (ADP-forming), EC 6.3.2.17
   Tetrahydrofolyl-[Glu](n) + ATP + L-glutamate <-> Tetrahydrofolyl-[Glu](n) + ADP + phosphate  (intracellular)
   Genes: SPP_0249 or SPP_0340
   KEGG R04241

14. Tetrahydrofolate:L-glutamate gamma-ligase (ADP-forming), EC 6.3.2.17
   ATP + (6S)-5,6,7,8-tetrahydrofolate + L-glutamate <-> a tetrahydrofolate-glutamate + ADP + phosphate  (intracellular)
   Genes: SPP_0249 or SPP_0340
   KEGG R00942

15. R04638, EC 3.6.1.-, 3.6.1.n4
   H2O + 7,8-dihydroneopterin 3'-triphosphate(4-) <-> H(+) + diphosphate(3-) + 7,8-dihydroneopterin 3'-phosphate(2-)  (intracellular)
   KEGG R04638

16. R04621, EC 3.6.1.-
   phosphate + 7,8-dihydroneopterin <-> 7,8-dihydroneopterin 3'-phosphate(2-) + H2O  (intracellular)
   KEGG R04621

17. 5,6,7,8-tetrahydrofolate:NADP+ oxidoreductase, EC 1.5.1.3
   2 H(+) + 2 NADPH + folate <-> 2 NADP(+) + (6S)-5,6,7,8-tetrahydrofolate  (intracellular)
   Genes: SPP_1594
   KEGG R00940

18. 7-aminomethyl-7-carbaguanine:NADP+ oxidoreductase, EC 1.7.1.13
   3 H(+) + 7-cyano-7-deazaguanine + 2 NADPH <-> 7-ammoniomethyl-7-deazaguanine + 2 NADP(+)  (intracellular)
   Genes: SPP_1776 or MetaCyc_GHE7_1741_MONOMER
   KEGG R07605

19. 2-Amino-4-hydroxy-6-(erythro-1,2,3-trihydroxypropyl) dihydropteridine triphosphate hydrolase, EC 3.5.4.16
   H(+) + H2O + 7,8-dihydroneopterin 3'-triphosphate(4-) <-> 2,5-Diamino-6-(5'-triphosphoryl-3',4'-trihydroxy-2'-oxopentyl)- amino-4-oxopyrimidine  (intracellular)
   Genes: SPP_0341
   KEGG R04639

20. 2,5-Diaminopyrimidine nucleoside triphosphate mutase, EC 3.5.4.16
   H(+) + triaminopyrimidine triphosphate <-> 2,5-Diamino-6-(5'-triphosphoryl-3',4'-trihydroxy-2'-oxopentyl)- amino-4-oxopyrimidine  (intracellular)
   Genes: SPP_0341
   KEGG R05048

21. GTP 8,9-hydrolase, EC 3.5.4.16
   H(+) + H2O + GTP <-> Formamidopyrimidine nucleoside triphosphate  (intracellular)
   Genes: SPP_0341
   KEGG R00428

22. formamidopyrimidine nucleoside triphosphate amidohydrolase, EC 3.5.4.16
   H2O + Formamidopyrimidine nucleoside triphosphate <-> 2 H(+) + formate + triaminopyrimidine triphosphate  (intracellular)
   Genes: SPP_0341
   KEGG R05046